SRR9206030.asm1 (Gibbons-Lab/2021_microbiome_course_data): Amino acids and related molecules
Organism: an organism or community that the file does not name
17 reactions and 14 genes.
The model file names no subsystems; reactions are grouped by the subsystem or pathway that their identifiers have in BiGG, VMH, KEGG or MetaCyc, so a group may be only a fragment of its pathway.

reaction | equation | compartment | EC | gene rule | PMID
Tetrahydrodipicolinate acetyltransferase | Acetyl-CoA + H2O + 2,3,4,5-Tetrahydrodipicolinate ⇌ N Acetyl L 2 amino 6 oxopimelate + CoA | cytosol | 2.3.1.-, 2.3.1.89 | k141_34_43 or k141_94_88 | -
Acetyl L L diaminopimelate aminotransferase | N Acetyl L 2 amino 6 oxopimelate + L-Glutamate → N6 Acetyl LL 2 6 diaminopimelate + 2-Oxoglutarate | cytosol | - | k141_59_25 | -
N6 acetyl LL 2 6 diaminoheptanedioate amidohydrolase | N6 Acetyl LL 2 6 diaminopimelate + H2O ⇌ LL-2,6-Diaminoheptanedioate + Acetate | cytosol | - | - | -
Histidinol phosphate transaminase | L-Glutamate + 3-(Imidazol-4-yl)-2-oxopropyl phosphate ⇌ 2-Oxoglutarate + L-Histidinol phosphate | cytosol | 2.6.1.9 | k141_121_94 | -
Dihydroxy acid dehydratase  2 3 dihydroxy 3 methylpentanoate | (R)-2,3-Dihydroxy-3-methylpentanoate → R 2 Oxo 3 methylpentanoate + H2O | cytosol | - | k141_26_103 | -
Isoleucine dehydrogenase | H2O + L-Isoleucine + NAD+ ⇌ R 2 Oxo 3 methylpentanoate + H+ + NADH + Ammonium | cytosol | 1.4.1.20, 1.4.1.9 | - | -
Imidazole glycerol 3 phosphate synthase | L-Glutamine + 5-[(5-phospho-1-deoxyribulos-1-ylamino)methylideneamino]-1-(5-phosphoribosyl)imidazole-4-carboxamide → 5-Amino-1-(5-Phospho-D-ribosyl)imidazole-4-carboxamide + D-erythro-1-(Imidazol-4-yl)glycerol 3-phosphate + L-Glutamate + H+ | cytosol | 2.4.2.-, 4.1.3.- | k141_112_141 or (k141_112_139 and k141_112_141) | -
Imidazoleglycerol phosphate dehydratase | D-erythro-1-(Imidazol-4-yl)glycerol 3-phosphate → H2O + 3-(Imidazol-4-yl)-2-oxopropyl phosphate | cytosol | 4.2.1.19 | k141_121_95 | -
Imidazolonepropionase | 4-Imidazolone-5-propanoate + H2O → N-Formimidoyl-L-glutamate | cytosol | 3.5.2.7 | k141_116_25 | -
L methionine S oxide reductase  trdrd | L Methionine S oxide + Reduced thioredoxin → H2O + L-Methionine + Oxidized thioredoxin | cytosol | 1.8.4.13, 1.8.4.14 | k141_65_82 | -
L methionine R oxide  H2O2 | Hydrogen peroxide + L-Methionine → H2O + L methionine R oxide | cytosol | - | k141_65_82 | -
L methionine R oxide reductase  trdrd | L methionine R oxide + Reduced thioredoxin → H2O + L-Methionine + Oxidized thioredoxin | cytosol | - | k141_65_82 | -
Phosphoribosyl AMP cyclohydrolase | H2O + 1-(5-Phosphoribosyl)-AMP → 1-(5-Phosphoribosyl)-5-[(5-phosphoribosylamino)methylideneamino]imidazole-4-carboxamide | cytosol | 3.5.4.19 | k141_112_142 | -
5 deoxyribos 5 ylhomocysteinase | H2O + S-Ribosyl-L-homocysteine → L-Homocysteine + D-Ribose | cytosol | 4.4.1.21 | - | -
O succinylhomoserine lyase  methanethiol | Methanethiol + O-Succinyl-L-homoserine → H+ + L-Methionine + Succinate | cytosol | 4.2.99.9 | k141_20_19 | -
Tryptophanase  L cysteine | L-Cysteine + H2O → Hydrogen sulfide + Ammonium + Pyruvate | cytosol | 4.4.1.1, 4.4.1.28, 4.4.1.8 | k141_27_250 | -
2 keto 4 methylthiobutyrate transamination | 2-keto-4-methylthiobutyrate + L-Aspartate → L-Methionine + Oxaloacetate | cytosol | - | k141_31_57 | -

Genes: k141_34_43, k141_94_88, k141_59_25, k141_26_103, k141_121_94, k141_112_141, k141_112_139, k141_121_95, k141_116_25, k141_65_82, k141_112_142, k141_20_19, k141_27_250, k141_31_57